Primary bile acid biosynthesis in Danio rerio
Subsystem of Path2Models BMID000000142036, a genome-scale metabolic model of Danio rerio. It holds 34 reactions and 15 genes.
The model assigns no subsystems; reactions are grouped by the KEGG pathway of their KEGG reaction, so a group may be only a fragment of its pathway. Arrows are two-way because the pipeline did not curate directions.

- (25R)-3alpha,7alpha,12alpha-trihydroxy-5beta-cholestan-26-oyl-CoA(4-) <=> (25S)-3α,7α,12α-trihydroxy-5β-cholestanoyl-CoA in the intracellular. 3alpha,7alpha,12alpha-trihydroxy-5beta-cholestan-26-oyl-CoA 25-epimerase (EC 5.1.99.4), encoded by amacr. KEGG R08734.
- H2O + 25-hydroxycholesterol + an oxidized electron acceptor <=> cholesterol + AH2 + dioxygen in the intracellular. cholesterol,hydrogen-donor:oxygen oxidoreductase (25-hydroxylating) (EC 1.14.99.38), encoded by ch25hl1.1 or ch25h. KEGG R07218.
- H(+) + cholesterol + dioxygen + NADPH <=> (24S)-24-hydroxycholesterol + H2O + NADP(+) in the intracellular. cholesterol,NADPH:oxygen oxidoreductase (24-hydroxylating) (EC 1.14.13.98), encoded by cyp46a1.1. KEGG R07207.
- H2O + NADP(+) + 7alpha,26-dihydroxycholesterol <=> H(+) + dioxygen + NADPH + 26-hydroxycholesterol in the intracellular. cholest-5-ene-3beta,27-diol,NADPH:oxygen oxidoreductase (7alpha-hydroxylating) (EC 1.14.13.100, 1.14.13.17, 1.14.13.60), encoded by cyp7b1 or cyp7a1. KEGG R07372.
- H(+) + dioxygen + NADPH + 25-hydroxycholesterol <=> 7alpha,25-dihydroxycholesterol + H2O + NADP(+) in the intracellular. cholest-5-ene-3beta,25-diol,NADPH:oxygen oxidoreductase(7alpha-hydroxylating) (EC 1.14.13.100), encoded by cyp7b1. KEGG R07209.
- H(+) + 3 H2O + 2 NADP(+) + cholest-5-en-3β-ol-26-oate <=> 2 H(+) + 2 dioxygen + 2 NADPH + 26-hydroxycholesterol in the intracellular. cholest-5-ene-3beta,26-diol,NADPH:oxygen oxidoreductase (26-hydroxylating) (EC 1.14.13.15), encoded by cyp27a1.4 or cyp27a3 or cyp27a1.2. KEGG R08726.
- 3 H2O + 2 NADP(+) + 7alpha-Hydroxy-3-oxo-4-cholestenoate <=> 2 H(+) + 2 dioxygen + 2 NADPH + 7alpha,26-dihydroxycholest-4-en-3-one in the intracellular. 7alpha,26-dihydroxy-4-cholesten-3-one,NADPH:oxygen oxidoreductase (26-hydroxylating) (EC 1.14.13.15), encoded by cyp27a1.4 or cyp27a3 or cyp27a1.2. KEGG R08725.
- H(+) + NADH(2-) + 7alpha,26-dihydroxycholest-4-en-3-one <=> NAD(+) + 7alpha,26-dihydroxycholesterol in the intracellular. 7alpha,27-dihydroxycholesterol:NAD+ 3-oxidoreductase (EC 1.1.1.145, 1.1.1.181), encoded by hsd3b7. KEGG R08724.
- H(+) + NADH(2-) + 7alpha-Hydroxy-3-oxo-4-cholestenoate <=> 3beta,7alpha-Dihydroxy-5-cholestenoate + NAD(+) in the intracellular. 3beta,7alpha-dihydroxy-5-cholestenoate:NAD+ 3-oxidoreductase (EC 1.1.1.181), encoded by hsd3b7. KEGG R08728.
- H2O + NADP(+) + 3beta,7alpha-Dihydroxy-5-cholestenoate <=> H(+) + H(+) + dioxygen + NADPH + cholest-5-en-3β-ol-26-oate in the intracellular. 3beta-hydroxy-5-cholestenoate,NADPH:oxygen oxidoreductase (7alpha-hydroxylating) (EC 1.14.13.100), encoded by cyp7b1. KEGG R08727.
- H2O + NADP(+) + (25R)-5beta-cholestane-3alpha,7alpha,12alpha,26-tetrol <=> H(+) + dioxygen + NADPH + 5beta-cholestane-3alpha,7alpha,12alpha-triol in the intracellular. 5beta-Cholestane-3alpha,7alpha,12alpha-triol,NADPH:oxygen oxidoreductase (26-hydroxylating) (EC 1.14.13.15), encoded by cyp27a1.4 or cyp27a3 or cyp27a1.2. KEGG R04807.
- H2O + NADP(+) + 7alpha-hydroxycholesterol <=> H(+) + cholesterol + dioxygen + NADPH in the intracellular. Cholesterol,NADPH:oxygen oxidoreductase (7alpha-hydroxylating) (EC 1.14.13.17), encoded by cyp7a1. KEGG R01463.
- H2O + NADP(+) + 26-hydroxycholesterol <=> H(+) + cholesterol + dioxygen + NADPH in the intracellular. cholesterol 26-hydroxylase (EC 1.14.13.15), encoded by cyp27a1.4 or cyp27a3 or cyp27a1.2. KEGG R08505.
- H2O + NADP(+) + (25R)-3alpha,7alpha,12alpha-trihydroxy-5beta-cholestan-26-oate <=> dioxygen + NADPH + (25R)-3alpha,7alpha,12alpha-trihydroxy-5beta-cholestan-26-al in the intracellular. 3alpha,7alpha,12alpha-trihydroxy-5beta-cholestanoate,NADPH:oxygen oxidoreductase (26-hydroxylating) (EC 1.14.13.15), encoded by cyp27a1.4 or cyp27a3 or cyp27a1.2. KEGG R08761.
- H2O + NADP(+) + 7alpha,12alpha-dihydroxycholest-4-en-3-one <=> H(+) + dioxygen + 7alpha-hydroxycholest-4-en-3-one + NADPH in the intracellular. 7alpha-hydroxycholest-4-en-3-one,NADPH:oxygen oxidoreductase(12alpha-hydroxylating) (EC 1.14.13.95), encoded by cyp8b1.1. KEGG R04826.
- H2O + (24S)-7alpha,24-dihydroxycholesterol + NADP(+) <=> H(+) + (24S)-24-hydroxycholesterol + dioxygen + NADPH in the intracellular. 24-Hydroxycholesterol,NADPH:oxygen oxidoreductase(7alpha-hydroxylating) (EC 1.14.13.99), encoded by cyp39a1. KEGG R07208.
- H(+) + dioxygen + NADPH + 5beta-cholestane-3alpha,7alpha-diol <=> 5beta-cholestane-3alpha,7alpha,26-triol + H2O + NADP(+) in the intracellular. 5beta-cholestane-3alpha,7alpha-diol,NADPH:oxygen oxidoreductase (26-hydroxylating) (EC 1.14.13.15), encoded by cyp27a1.4 or cyp27a3 or cyp27a1.2. KEGG R04806.
- H2O + NADP(+) + (25R)-3alpha,7alpha-dihydroxy-5beta-cholestan-26-oate <=> 3alpha,7alpha-dihydroxy-5beta-cholestan-26-al + dioxygen + NADPH in the intracellular. 3alpha,7alpha-dihydroxy-5beta-cholestanate,NADPH:oxygen oxidoreductase (26-hydroxylating) (EC 1.14.13.15), encoded by cyp27a1.4 or cyp27a3 or cyp27a1.2. KEGG R08760.
- 3alpha,7alpha-dihydroxy-5beta-cholestan-26-al <=> 5beta-cholestane-3alpha,7alpha,26-triol in the intracellular. R08758 (EC 1.14.13.15), encoded by cyp27a1.4 or cyp27a3 or cyp27a1.2. KEGG R08758.
- H(+) + NADH(2-) + 7alpha-hydroxycholest-4-en-3-one <=> 7alpha-hydroxycholesterol + NAD(+) in the intracellular. 7alpha-Hydroxycholesterol:NAD+ 3-oxidoreductase (EC 1.1.1.145, 1.1.1.181), encoded by hsd3b7. KEGG R04263.
- H(+) + NADH(2-) + 7alpha,25-Dihydroxy-4-cholesten-3-one <=> 7alpha,25-dihydroxycholesterol + NAD(+) in the intracellular. cholest-5-ene-3beta,7alpha,25-triol:NAD+ 3-oxidoreductase (EC 1.1.1.181), encoded by hsd3b7. KEGG R08723.
- H(+) + NADH(2-) + 3α,7α-dihydroxy-24-oxo-5β-cholestanoyl CoA <=> (24R,25R)-3α,7α,24-trihydroxy-5β-cholestanoyl CoA + NAD(+) in the intracellular. 3alpha,7alpha,24-trihydroxy-5beta-cholestanoyl-CoA:NAD+ oxidoreductase (EC 1.1.1.35), encoded by hsd17b4. KEGG R04810.
- H(+) + NADH(2-) + 3alpha,7alpha,12alpha-trihydroxy-24-oxo-5beta-cholestan-26-oyl-CoA(4-) <=> (24R,25R)-3alpha,7alpha,12alpha,24-tetrahydroxy-5beta-cholestan-26-oyl-CoA + NAD(+) in the intracellular. 3alpha,7alpha,12alpha,24-tetrahydroxy-5beta-cholestanoyl-CoA:NAD+ oxidoreductase (EC 1.1.1.35), encoded by hsd17b4. KEGG R04812.
- H2O + (24E)-3alpha,7alpha,12alpha-trihydroxy-5beta-cholest-24-en-26-oyl-CoA <=> (24R,25R)-3alpha,7alpha,12alpha,24-tetrahydroxy-5beta-cholestan-26-oyl-CoA in the intracellular. (24R,25R)-3alpha,7alpha,12alpha,24-tetrahydroxy-5beta-cholestanoyl-CoA hydro-lyase (EC 4.2.1.107), encoded by hsd17b4. KEGG R04813.
- H(+) + NADH(2-) + 7alpha,24-dihydroxycholest-4-en-3-one <=> (24S)-7alpha,24-dihydroxycholesterol + NAD(+) in the intracellular. (24S)-cholest-5-ene-3beta,7alpha,24-triol:NAD+ 3-oxidoreductase (EC 1.1.1.181), encoded by hsd3b7. KEGG R08721.
- H2O + (24E)-3α,7α-dihydroxy-5β-cholest-24-enoyl-CoA <=> (24R,25R)-3α,7α,24-trihydroxy-5β-cholestanoyl CoA in the intracellular. 3alpha,7alpha,24-trihydroxy-5beta-cholestanoyl-CoA hydro-lyase [3alpha,7alpha-dihydroxy-5beta-cholest-24-enoyl-CoA-forming] (EC 4.2.1.107), encoded by hsd17b4. KEGG R04809.
- (25R)-5beta-cholestane-3alpha,7alpha,12alpha,26-tetrol <=> (25R)-3alpha,7alpha,12alpha-trihydroxy-5beta-cholestan-26-al in the intracellular. R08759 (EC 1.14.13.15), encoded by cyp27a1.4 or cyp27a3 or cyp27a1.2. KEGG R08759.
- CoA + 3alpha,7alpha,12alpha-trihydroxy-24-oxo-5beta-cholestan-26-oyl-CoA(4-) <=> choloyl-CoA + propionyl-CoA(4-) in the intracellular. 3alpha,7alpha,12alpha-trihydroxy-5beta-cholanoyl-CoA:propanoyl-CoA C-acyltransferase (EC 2.3.1.154, 2.3.1.16, 2.3.1.176), encoded by scp2a. KEGG R03719.
- H2O + choloyl-CoA <=> H(+) + CoA + cholate in the intracellular. choloyl-CoA hydrolase (EC 3.1.2.27), encoded by acot8. KEGG R07296.
- diphosphate(3-) + AMP + choloyl-CoA <=> CoA + ATP + cholate in the intracellular. Cholate:CoA ligase (AMP-forming) (EC 6.2.1.7), encoded by acot8. KEGG R02794.
- CoA + 3α,7α-dihydroxy-24-oxo-5β-cholestanoyl CoA <=> chenodeoxycholoyl-CoA + propionyl-CoA(4-) in the intracellular. Propanoyl-CoA:acetyl-CoA C-acyltransferase (EC 2.3.1.154, 2.3.1.176), encoded by scp2a. KEGG R04811.
- H2O + chenodeoxycholoyl-CoA <=> H(+) + chenodeoxycholate + CoA in the intracellular. chenodeoxycholoyl-CoA hydrolase (EC 3.1.2.27), encoded by acot8. KEGG R03974.
- diphosphate(3-) + AMP + chenodeoxycholoyl-CoA <=> chenodeoxycholate + CoA + ATP in the intracellular. chenodeoxycholate:CoA ligase (AMP-forming) (EC 6.2.1.7), encoded by acot8. KEGG R08743.
- (25R)-3alpha,7alpha-dihydroxy-5beta-cholestan-26-oyl-CoA(4-) <=> (25S)-3α,7α-dihydroxy-5β-cholestanoyl-CoA in the intracellular. 3alpha,7alpha-dihydroxy-5beta-cholestanoyl-CoA 25-epimerase (EC 5.1.99.4), encoded by amacr. KEGG R08739.